Alternate Carbon Metabolism in Klebsiella aerogenes KCTC 2190
Subsystem of EMBL GEMs Klebsiella aerogenes KCTC 2190, a genome-scale metabolic model of Klebsiella aerogenes KCTC 2190. It holds 158 reactions and 173 genes.
The model file names no subsystems; reactions are grouped by the subsystem or pathway that their identifiers have in BiGG, VMH, KEGG or MetaCyc, so a group may be only a fragment of its pathway.

1. 2-dehydro-D-gluconate reductase (NADH) (2DGLCNRx)
   H+ + NADH + 2-Dehydro-D-gluconate => D-Gluconate + NAD+  (cytosol)
   Genes: YP_004591415.1

2. 5-dehydro-D-gluconate reductase (5DGLCNR), EC 1.1.1.69
   5-Dehydro-D-gluconate + H+ + NADPH <=> D-Gluconate + NADP+  (cytosol)
   Genes: YP_004593518.1

3. Gluconokinase (GNK), EC 2.7.1.12
   ATP + D-Gluconate => 6-Phospho-D-gluconate + ADP + H+  (cytosol)
   Genes: YP_004591288.1

4. 2-dehydro-D-gluconate reductase (NADPH) (2DGLCNRy), EC 1.1.1.215
   H+ + NADPH + 2-Dehydro-D-gluconate => D-Gluconate + NADP+  (cytosol)
   Genes: YP_004591415.1

5. 2hh24dd hydratase (2HH24DDH1)
   H2O + 2-Hydroxyhepta-2-4-dienedioate => 2,4-Dihydroxyhept-2-enedioate  (cytosol)
   Genes: YP_004592262.1

6. 2,4-dihydroxyhept-2-ene-1,7-dioic acid aldolase (DHEDAA), EC 4.1.2.52
   2,4-Dihydroxyhept-2-enedioate => Pyruvate + Succinic semialdehyde  (cytosol)
   Genes: YP_004592261.1

7. 2-dehydro-3-deoxy-6-phosphogalactonate aldolase (DDPGALA), EC 4.1.2.55
   2-Dehydro-3-deoxy-D-galactonate 6-phosphate <=> Glyceraldehyde 3-phosphate + Pyruvate  (cytosol)
   Genes: YP_004591601.1 or YP_004592283.1

8. Tagatose-bisphosphate aldolase (TGBPA), EC 4.1.2.40
   D-Tagatose 1,6-biphosphate <=> Dihydroxyacetone phosphate + Glyceraldehyde 3-phosphate  (cytosol)
   Genes: YP_004591031.1 and YP_004591039.1

9. Glycerol-3-phosphate dehydrogenase (NADP) (G3PD2), EC 1.1.1.94
   Glycerol 3-phosphate + NADP+ <=> Dihydroxyacetone phosphate + H+ + NADPH  (cytosol)
   Genes: YP_004591453.1

10. Rhamnulose-1-phosphate aldolase (RMPA), EC 4.1.2.19
   L-Rhamnulose 1-phosphate <=> Dihydroxyacetone phosphate + L-Lactaldehyde  (cytosol)
   Genes: YP_004591699.1

11. Lactaldehyde dehydrogenase (LCADi), EC 1.2.1.22
   H2O + L-Lactaldehyde + NAD+ => 2 H+ + L-Lactate + NADH  (cytosol)
   Genes: YP_004592876.1 or YP_004593569.1

12. Lacaldehyde reductase (S-propane-1,2-diol forming) (LCARS), EC 1.1.1.77
   H+ + L-Lactaldehyde + NADH <=> (S)-Propane-1,2-diol + NAD+  (cytosol)
   Genes: YP_004591374.1 or YP_004593905.1

13. Methylisocitrate lyase (MCITL2), EC 4.1.3.30
   Methylisocitrate <=> Pyruvate + Succinate  (cytosol)

14. Arabinose-5-phosphate isomerase (A5PISO), EC 5.3.1.13
   D-Ribulose 5-phosphate <=> D-Arabinose 5-phosphate  (cytosol)
   Genes: YP_004590531.1 or YP_004591092.1

15. Alpha-amylase (AAMYL)
   1,4-alpha-D-glucan => Maltohexaose  (cytosol)
   Genes: YP_004594790.1

16. Amylomaltase (maltohexaose) (AMALT4), EC 2.4.1.25
   Maltose + Maltohexaose => D-Glucose + Maltoheptaose  (cytosol)
   Genes: YP_004591274.1

17. Xylose isomerase (XYLI2), EC 5.3.1.5
   D-Glucose <=> D-Fructose  (cytosol)
   Genes: YP_004591427.1

18. Hexokinase (D-fructose:ATP) (HEX7), EC 2.7.1.4
   ATP + D-Fructose => ADP + D-Fructose 6-phosphate + H+  (cytosol)
   Genes: YP_004592677.1 or YP_004593290.1 or YP_004593980.1

19. D-fructose 6-phosphate phosphatase (F6PP)
   D-Fructose 6-phosphate + H2O => D-Fructose + Phosphate  (cytosol)
   Genes: YP_004593135.1 or YP_004593154.1

20. Mannitol-1-phosphate 5-dehydrogenase (M1PD), EC 1.1.1.17
   D-Mannitol 1-phosphate + NAD+ <=> D-Fructose 6-phosphate + H+ + NADH  (cytosol)
   Genes: YP_004591444.1

21. Mannose-6-phosphate isomerase (MAN6PI), EC 5.3.1.8
   D-Mannose 6-phosphate <=> D-Fructose 6-phosphate  (cytosol)
   Genes: YP_004593796.1

22. Sorbitol-6-phosphate dehydrogenase (SBTPD), EC 1.1.1.140
   NAD+ + D-Sorbitol 6-phosphate <=> D-Fructose 6-phosphate + H+ + NADH  (cytosol)
   Genes: YP_004590528.1

23. Maltodextrin glucosidase (maltoheptaose) (MLTG5), EC 3.2.1.20
   H2O + Maltoheptaose => D-Glucose + Maltohexaose  (cytosol)
   Genes: YP_004592684.1 or YP_004593131.1

24. Maltodextrin glucosidase (maltohexaose) (MLTG4), EC 3.2.1.20
   H2O + Maltohexaose => D-Glucose + Maltopentaose  (cytosol)
   Genes: YP_004592684.1 or YP_004593131.1

25. Amylomaltase (maltopentaose) (AMALT3), EC 2.4.1.25
   Maltose + Maltopentaose => D-Glucose + Maltohexaose  (cytosol)
   Genes: YP_004591274.1

26. Maltodextrin phosphorylase (maltohexaose) (MLTP2), EC 2.4.1.1
   Maltohexaose + Phosphate <=> D-Glucose 1-phosphate + Maltopentaose  (cytosol)
   Genes: YP_004591275.1

27. Maltodextrin phosphorylase (maltopentaose) (MLTP1), EC 2.4.1.1
   Maltopentaose + Phosphate <=> D-Glucose 1-phosphate + Maltotetraose  (cytosol)
   Genes: YP_004591275.1

28. Maltodextrin phosphorylase (maltoheptaose) (MLTP3), EC 2.4.1.1
   Maltoheptaose + Phosphate <=> D-Glucose 1-phosphate + Maltohexaose  (cytosol)
   Genes: YP_004591275.1

29. Phosphoglucomutase (PGMT), EC 5.4.2.5
   D-Glucose 1-phosphate <=> D-Glucose 6-phosphate  (cytosol)
   Genes: YP_004590513.1 or YP_004591622.1 or YP_004593004.1

30. Alpha,alpha-trehalose-phosphate synthase (UDP-forming) (TRE6PS), EC 2.4.1.15
   D-Glucose 6-phosphate + UDPglucose => H+ + Alpha,alpha'-Trehalose 6-phosphate + UDP  (cytosol)
   Genes: YP_004594766.1

31. Trehalose-6-phosphate hydrolase (TRE6PH), EC 3.2.1.93
   H2O + Alpha,alpha'-Trehalose 6-phosphate => D-Glucose 6-phosphate + D-Glucose  (cytosol)
   Genes: YP_004592135.1

32. Trehalose-phosphatase (TRE6PP), EC 3.1.3.12
   H2O + Alpha,alpha'-Trehalose 6-phosphate => Phosphate + Trehalose  (cytosol)
   Genes: YP_004594586.1 or YP_004594766.1 or YP_004594767.1

33. Alpha,alpha-trehalase (TREH), EC 3.2.1.28
   H2O + Trehalose => 2 D-Glucose  (cytosol)
   Genes: YP_004591375.1

34. UDPglucose--hexose-1-phosphate uridylyltransferase (UGLT), EC 2.7.7.12
   Alpha-D-Galactose 1-phosphate + UDPglucose <=> D-Glucose 1-phosphate + UDPgalactose  (cytosol)
   Genes: YP_004593051.1

35. UDPglucose 4-epimerase (UDPG4E), EC 5.1.3.2
   UDPglucose <=> UDPgalactose  (cytosol)
   Genes: YP_004593052.1 or YP_004593918.1 or YP_004595073.1

36. Amylomaltase (maltotetraose) (AMALT2), EC 2.4.1.25
   Maltose + Maltotetraose => D-Glucose + Maltopentaose  (cytosol)
   Genes: YP_004591274.1

37. Maltodextrin glucosidase (maltopentaose) (MLTG3), EC 3.2.1.74
   H2O + Maltopentaose => D-Glucose + Maltotetraose  (cytosol)
   Genes: YP_004592684.1 or YP_004593131.1

38. Maltodextrin glucosidase (maltotetraose) (MLTG2)
   H2O + Maltotetraose => D-Glucose + Maltotriose  (cytosol)
   Genes: YP_004592684.1 or YP_004593131.1

39. Amylomaltase (maltotriose) (AMALT1), EC 2.4.1.25
   Maltose + Maltotriose => D-Glucose + Maltotetraose  (cytosol)
   Genes: YP_004591274.1

40. Maltodextrin glucosidase (maltotriose) (MLTG1), EC 3.2.1.20
   H2O + Maltotriose => D-Glucose + Maltose  (cytosol)
   Genes: YP_004592684.1 or YP_004593131.1

41. Alpha-amylase (periplasm) (AAMYLpp)
   1,4-alpha-D-glucan => Maltohexaose  (periplasm)
   Genes: YP_004591434.1

42. Arbutin 6-phosphate glucohydrolase (AB6PGH), EC 3.2.1.86
   Arbutin 6-phosphate + H2O => D-Glucose 6-phosphate + Hydroquinone  (cytosol)
   Genes: YP_004590785.1 or YP_004592133.1 or YP_004593126.1

43. N-acetylmuramate 6-phosphate hydrolase (ACM6PH), EC 4.2.1.126
   N-acetylmuramate 6-phosphate + H2O => N-Acetyl-D-glucosamine 6-phosphate + D-Lactate  (cytosol)
   Genes: YP_004591545.1

44. N-acetylglucosamine-6-phosphate deacetylase (AGDC), EC 3.5.1.25
   N-Acetyl-D-glucosamine 6-phosphate + H2O => Acetate + D-Glucosamine 6-phosphate  (cytosol)
   Genes: YP_004592989.1

45. Glucosamine-6-phosphate deaminase (G6PDA), EC 3.5.99.6
   D-Glucosamine 6-phosphate + H2O => D-Fructose 6-phosphate + Ammonium  (cytosol)
   Genes: YP_004591038.1 or YP_004591623.1 or YP_004592990.1

46. N-acetylmannosamine 6-phosphate epimerase (AMANAPEr), EC 5.1.3.9
   N-Acetyl-D-mannosamine 6-phosphate <=> N-Acetyl-D-glucosamine 6-phosphate  (cytosol)
   Genes: YP_004590863.1

47. N-Acetylneuraminate lyase (ACNML), EC 4.1.3.3
   N-Acetylneuraminate => N-Acetyl-D-mannosamine + Pyruvate  (cytosol)
   Genes: YP_004590865.1

48. N-acetyl-D-mannosamine kinase (AMANK), EC 2.7.1.60
   N-Acetyl-D-mannosamine + ATP => N-Acetyl-D-mannosamine 6-phosphate + ADP + H+  (cytosol)
   Genes: YP_004590862.1

49. Adenosine hydrolase (ADNUC), EC 3.2.2.8
   Adenosine + H2O => Adenine + D-Ribose  (cytosol)
   Genes: YP_004592368.1

50. Ribokinase (RBK), EC 2.7.1.15
   ATP + D-Ribose => ADP + H+ + Alpha-D-Ribose 5-phosphate  (cytosol)
   Genes: YP_004591656.1 or YP_004591693.1

51. Phosphopentomutase (PPM), EC 5.4.2, 5.4.2.2, 5.4.2.7
   Alpha-D-Ribose 1-phosphate <=> Alpha-D-Ribose 5-phosphate  (cytosol)
   Genes: YP_004592313.1

52. Ribose 5-phosphate phosphatase (R5PP)
   H2O + Alpha-D-Ribose 5-phosphate => Phosphate + D-Ribose  (cytosol)
   Genes: YP_004593135.1 or YP_004593154.1

53. Alcohol dehydrogenase (methanol) (ALCD1), EC 1.1.1.244
   Methanol + NAD+ <=> Formaldehyde + H+ + NADH  (cytosol)
   Genes: YP_004593905.1

54. Alcohol dehydrogenase (glycerol) (ALCD19), EC 1.1.1.72
   D-Glyceraldehyde + H+ + NADH <=> Glycerol + NAD+  (cytosol)
   Genes: YP_004591698.1 or YP_004594249.1

55. Glycerol dehydrogenase (GLYCDx), EC 1.1.1.6
   Glycerol + NAD+ => Dihydroxyacetone + H+ + NADH  (cytosol)
   Genes: YP_004590977.1 or YP_004591726.1

56. Dihydroxyacetone phosphotransferase (DHAPT), EC 2.7.1.121
   Dihydroxyacetone + Phosphoenolpyruvate => Dihydroxyacetone phosphate + Pyruvate  (cytosol)
   Genes: YP_004590290.1 and YP_004590291.1 and YP_004590978.1 and YP_004590979.1 and YP_004590980.1

57. Glycerol kinase (GLYK), EC 2.7.1.30
   ATP + Glycerol => ADP + Glycerol 3-phosphate + H+  (cytosol)
   Genes: YP_004591505.1 or YP_004592909.1

58. Glycerol-3-phosphatase (G3PT), EC 3.1.3.21
   Glycerol 3-phosphate + H2O => Glycerol + Phosphate  (cytosol)
   Genes: YP_004593135.1 or YP_004593154.1 or YP_004595063.1

59. Alcohol dehydrogenase (butanol) (ALCD4), EC 1.1.1, 1.1.1.-
   NAD+ + Butanol <=> Butanal + H+ + NADH  (cytosol)
   Genes: YP_004591698.1 or YP_004593905.1

60. Aldehyde dehydrogenase (butanal, NAD) (ALDD4)
   Butanal + H2O + NAD+ => Butyrate (n-C4:0) + 2 H+ + NADH  (cytosol)
   Genes: YP_004592876.1

61. Acetyl-CoA:butyrate-CoA transferase (BUTCT), EC 2.8.3.8
   Acetyl-CoA + Butyrate (n-C4:0) => Acetate + Butanoyl-CoA  (cytosol)
   Genes: YP_004593696.1 and YP_004593820.1

62. Fatty acid oxidation (Butanoyl-CoA ) (FAO4)
   Butanoyl-CoA + FAD + H2O + NAD+ => Acetoacetyl-CoA + FADH2 + H+ + NADH  (cytosol)
   Genes: YP_004591813.1 and YP_004592567.1

63. Aldehyde dehydrogenase (phenylacetaldehyde, NAD) (ALDD19xr), EC 1.2.1.5
   H2O + NAD+ + Phenylacetaldehyde <=> 2 H+ + NADH + Phenylacetic acid  (cytosol)
   Genes: YP_004594295.1

64. Phenylacetate-CoA ligase (PACCOAL), EC 6.2.1.30
   ATP + CoA + Phenylacetic acid => AMP + Phenylacetyl-CoA + Diphosphate  (cytosol)
   Genes: YP_004594279.1

65. Ring 1,2-phenylacetyl-CoA epoxidase (NADPH) (PACCOAE)
   H+ + NADPH + O2 + Phenylacetyl-CoA => H2O + NADP+ + Ring 1,2-epoxyphenylacetyl-CoA  (cytosol)

66. Ring 1,2-epoxyphenylacetyl-CoA isomerase (oxepin-CoA forming) (REPHACCOAI)
   Ring 1,2-epoxyphenylacetyl-CoA <=> 2-oxepin-2(3H)-ylideneacetyl-CoA  (cytosol)

67. Oxepin-CoA hydrolase/ 3-oxo-5,6-dehydrosuberyl-CoA semialdehyde dehydrogenase (NADP+) (OXCOAHDH)
   2-oxepin-2(3H)-ylideneacetyl-CoA + 2 H2O + NADP+ => 3-oxo-5,6-dehydrosuberyl-CoA + 2 H+ + NADPH  (cytosol)
   Genes: YP_004594291.1

68. 3-oxo-5,6-dehydrosuberyl-CoA thiolase (OXDHCOAT), EC 2.3.1.223
   3-oxo-5,6-dehydrosuberyl-CoA + CoA => 2,3-dehydroadipyl-CoA + Acetyl-CoA  (cytosol)

69. 2,3-dehydroadipyl-CoA hydratase (DHACOAH), EC 4.2.1.17
   2,3-dehydroadipyl-CoA + H2O <=> (3S)-3-Hydroxyadipyl-CoA  (cytosol)
   Genes: YP_004591813.1 or YP_004595105.1

70. 3-hydroxyadipyl-CoA dehydrogenase (NAD+) (HADPCOADH3), EC 1.1.1.35
   (3S)-3-Hydroxyadipyl-CoA + NAD+ <=> H+ + NADH + 3-Oxoadipyl-CoA  (cytosol)

71. Acetyl-CoA:hexanoate-CoA transferase (HXCT), EC 2.8.3.8
   Acetyl-CoA + Hexanoate (n-C6:0) => Acetate + Hexanoyl-CoA (n-C6:0CoA)  (cytosol)
   Genes: YP_004593696.1 and YP_004593820.1

72. Aldehyde dehydrogenase (propanal, NADP) (ALDD3y)
   H2O + NADP+ + Propanal => 2 H+ + NADPH + Propionate (n-C3:0)  (cytosol)
   Genes: YP_004590483.1

73. Acetate-CoA ligase (ADP-forming) (ACCOAL), EC 6.2.1.13
   ATP + CoA + Propionate (n-C3:0) => ADP + Phosphate + Propanoyl-CoA  (cytosol)
   Genes: YP_004591929.1

74. 2-methylcitrate synthase (MCITS), EC 2.3.3.5
   H2O + Oxaloacetate + Propanoyl-CoA => 2-Methylcitrate + CoA + H+  (cytosol)

75. 2-methylcitrate dehydratase (MCITD), EC 4.2.1.79
   2-Methylcitrate => Cis-2-Methylaconitate + H2O  (cytosol)

76. 2-methylisocitrate dehydratase (MICITDr), EC 4.2.1.99
   Cis-2-Methylaconitate + H2O <=> Methylisocitrate  (cytosol)
   Genes: YP_004592374.1 or YP_004592475.1 or YP_004594450.1

77. Pyruvate synthase (POR3b)
   2-Oxobutanoate + CoA + Ferredoxin (oxidized form 4:2) <=> CO2 + H+ + Propanoyl-CoA + Ferredoxin (reduced form 4:2)  (cytosol)

78. Phosphate acetyltransferase (PTA2), EC 2.3.1.8
   Phosphate + Propanoyl-CoA => CoA + Propanoyl phosphate  (cytosol)
   Genes: YP_004595067.1

79. Propionate kinase (PPAKr), EC 2.7.2.15
   ADP + Propanoyl phosphate <=> ATP + Propionate (n-C3:0)  (cytosol)
   Genes: YP_004594586.1 or YP_004594767.1

80. Allantoate amidohydrolase (ALLTAMH), EC 3.5.3.9
   Allantoate + 2 H+ + 2 H2O => CO2 + 2 Ammonium + (-)-Ureidoglycolate  (cytosol)
   Genes: YP_004594010.1

81. Altronate hydrolase (ALTRH), EC 4.2.1.7
   D-Altronate => 2-Dehydro-3-deoxy-D-gluconate + H2O  (cytosol)
   Genes: YP_004591007.1

82. 2-dehydro-3-deoxygluconokinase (DDGLK), EC 2.7.1.45
   2-Dehydro-3-deoxy-D-gluconate + ATP => 2-Dehydro-3-deoxy-D-gluconate 6-phosphate + ADP + H+  (cytosol)
   Genes: YP_004591384.1 or YP_004591413.1

83. L-fucose isomerase (ARABDI), EC 5.3.1.3
   D Arabinose <=> D-Ribulose  (cytosol)
   Genes: YP_004590570.1

84. L-arabinose isomerase (ARAI), EC 5.3.1.4
   L-Arabinose <=> L-Ribulose  (cytosol)
   Genes: YP_004592411.1

85. L-ribulokinase (L-ribulose) (RBK_L1), EC 2.7.1.16
   ATP + L-Ribulose => ADP + H+ + L-Ribulose 5-phosphate  (cytosol)
   Genes: YP_004592412.1

86. L-ribulose-phosphate 4-epimerase (RBP4E), EC 5.1.3.4
   L-Ribulose 5-phosphate <=> D-Xylulose 5-phosphate  (cytosol)
   Genes: YP_004592082.1 or YP_004592410.1

87. L-ascorbate 6-phosphate lactonase (ASCBPL), EC 3.1.1.-
   L-ascorbate-6-phosphate + H2O => 3-keto-L-gulonate-6-phosphate + H+  (cytosol)
   Genes: YP_004592076.1

88. 3-keto-L-gulonate 6-phosphate decarboxylase (KG6PDC), EC 4.1.1.85
   3-keto-L-gulonate-6-phosphate + H+ => CO2 + L-Xylulose 5-phosphate  (cytosol)
   Genes: YP_004592080.1

89. L-xylulose 5-phosphate 3-epimerase (X5PL3E), EC 5.1.3.22
   L-Xylulose 5-phosphate => L-Ribulose 5-phosphate  (cytosol)
   Genes: YP_004592081.1 or YP_004592082.1

90. 6-phospho-beta-glucosidase (BGLA1)
   H2O + 6pgg c => D-Glucose 6-phosphate + D-Glucose  (cytosol)
   Genes: YP_004592133.1 or YP_004593126.1

91. 3,5-cyclic-nucleotide phosphodiesterase (CDGUNPD)
   H2O + Cyclic diguanosine monophosphate => H+ + 5-Phosphoguanylyl(3->5)guanosine  (cytosol)
   Genes: YP_004590386.1 or YP_004591387.1 or YP_004591671.1 or YP_004592327.1 or YP_004593849.1 or YP_004594462.1 or YP_004594545.1 or YP_004594548.1

92. Cytidine hydrolase (CYTDH), EC 3.2.2.8
   Cytidine + H2O => Cytosine + D-Ribose  (cytosol)
   Genes: YP_004592368.1

93. 2,3-diaminopropionate amonnia lyase (DAPAL), EC 4.3.1.15
   2,3-diaminopropionate + H2O => 2 Ammonium + Pyruvate  (cytosol)
   Genes: YP_004593727.1

94. Diacetylchitobiose-6-phosphate hydrolase (DC6PH)
   Diacetylchitobiose-6-phosphate + H2O => N-Acetyl-D-glucosamine + N-Acetyl-D-glucosamine 6-phosphate  (cytosol)
   Genes: YP_004594489.1

95. D(-)-tartrate dehydratase (DTARTD), EC 4.2.1.81
   D-tartrate => H2O + Oxaloacetate  (cytosol)
   Genes: YP_004590600.1 or YP_004593797.1

96. Beta-fructofuranosidase (FFSD), EC 3.2.1.26
   H2O + Sucrose 6-phosphate => D-Fructose + D-Glucose 6-phosphate  (cytosol)
   Genes: YP_004590658.1 or YP_004593288.1 or YP_004594839.1

97. Fructose-1-phosphate kinase (FRUK), EC 2.7.1.56
   ATP + D-Fructose 1-phosphate => ADP + D-Fructose 1,6-bisphosphate + H+  (cytosol)
   Genes: YP_004594976.1

98. Glycerol-2-phosphate phosphatase (G2PP), EC 3.1.3.19
   Glycerol 2-phosphate + H2O => Glycerol + Phosphate  (cytosol)
   Genes: YP_004590377.1

99. Glycerol 2-phosphate phosphatase (periplasmic) (G2PPpp), EC 3.1.3.19
   Glycerol 2-phosphate + H2O => Glycerol + Phosphate  (periplasm)
   Genes: YP_004591900.1

100. Galactarate dehydratase (GALCTD), EC 4.2.1.42
   D-Galactarate => 5-Dehydro-4-deoxy-D-glucarate + H2O  (cytosol)
   Genes: YP_004591029.1

101. 5-dehydro-4-deoxyglucarate aldolase (GLCRAL), EC 4.1.2.20
   5-Dehydro-4-deoxy-D-glucarate => 2-Hydroxy-3-oxopropanoate + Pyruvate  (cytosol)
   Genes: YP_004591028.1

102. Tartronate semialdehyde reductase (TRSARr), EC 1.1.1.60
   2-Hydroxy-3-oxopropanoate + H+ + NADH <=> (R)-Glycerate + NAD+  (cytosol)
   Genes: YP_004591027.1

103. L-galactonate oxidoreductase (GALCTLO), EC 1.1.1.
   L-Galactonate + NAD+ => H+ + NADH + D-Tagaturonate  (cytosol)

104. Glucuronate isomerase (D-galacturonate) (GUI2), EC 5.3.1.12
   D-Galacturonate <=> D-Tagaturonate  (cytosol)
   Genes: YP_004591008.1

105. Tagaturonate reductase (TAGURr), EC 1.1.1.58
   D-Altronate + NAD+ <=> H+ + NADH + D-Tagaturonate  (cytosol)
   Genes: YP_004593915.1

106. Galactonate dehydratase (GALCTND), EC 4.2.1.6
   D-Galactonate => 2-Dehydro-3-deoxy-D-galactonate + H2O  (cytosol)
   Genes: YP_004591600.1 or YP_004591601.1

107. 2-dehydro-3-deoxygalactonokinase (DDGALK), EC 2.7.1.58
   2-Dehydro-3-deoxy-D-galactonate + ATP => 2-Dehydro-3-deoxy-D-galactonate 6-phosphate + ADP + H+  (cytosol)
   Genes: YP_004591602.1 or YP_004592282.1

108. Aldose-1-epimerase (GALM2pp), EC 5.1.3.3
   Beta D-Galactose => D-Galactose  (periplasm)
   Genes: YP_004593049.1

109. A-galactosidase (melibiose) (GALS3), EC 3.2.1.22
   H2O + Melibiose => D-Galactose + D-Glucose  (cytosol)
   Genes: YP_004591953.1 or YP_004592684.1 or YP_004593131.1

110. Galactokinase (GALKr), EC 2.7.1.6
   ATP + D-Galactose <=> ADP + Alpha-D-Galactose 1-phosphate + H+  (cytosol)
   Genes: YP_004593050.1

111. Glucarate dehydratase (GLCRD), EC 4.2.1.40
   D-Glucarate => 5-Dehydro-4-deoxy-D-glucarate + H2O  (cytosol)
   Genes: YP_004590611.1 or YP_004590612.1

112. Galactitol-1-phosphate dehydrogenase (GLTPD), EC 1.1.1.251, 1.1.1.
   Galactitol 1-phosphate + NAD+ <=> H+ + NADH + D-Tagatose 6-phosphate  (cytosol)
   Genes: YP_004593871.1

113. Phosphofructokinase (PFK_2), EC 2.7.1.56
   ATP + D-Tagatose 6-phosphate => ADP + H+ + D-Tagatose 1,6-biphosphate  (cytosol)
   Genes: YP_004591712.1 or YP_004594976.1 or (YP_004591031.1 and YP_004591039.1)

114. Glucuronate isomerase (D-glucuronate) (GUI1), EC 5.3.1.12
   D-Glucuronate <=> D-Fructuronate  (cytosol)
   Genes: YP_004591008.1

115. Mannonate oxidoreductase (MANAO), EC 1.1.1.57
   D-Mannonate + NAD+ <=> D-Fructuronate + H+ + NADH  (cytosol)
   Genes: YP_004593873.1 or YP_004594983.1

116. Hydroxypyruvate reductase (NADH) (HPYRRx), EC 1.1.1.81
   H+ + Hydroxypyruvate + NADH => (R)-Glycerate + NAD+  (cytosol)
   Genes: YP_004591415.1 or YP_004593329.1 or YP_004593429.1

117. Hydroxypyruvate reductase (NADPH) (HPYRRy), EC 1.1.1.81
   H+ + Hydroxypyruvate + NADPH => (R)-Glycerate + NADP+  (cytosol)
   Genes: YP_004591415.1 or YP_004593429.1

118. Ketoinositol reductase (INOSR)
   Myo-Inositol + NADP+ <=> H+ + NADPH + 2-Inosose  (cytosol)
   Genes: YP_004593420.1

119. B-galactosidase (LACZ), EC 3.2.1.23
   H2O + Lactose => D-Galactose + D-Glucose  (cytosol)
   Genes: YP_004590987.1 or YP_004593881.1 or YP_004594937.1

120. B-galactosidase (LACZpp), EC 3.2.1.23
   H2O + Lactose => D-Galactose + D-Glucose  (periplasm)
   Genes: YP_004594937.1

121. Lyxose isomerase (LYXI), EC 5.3.1.-
   L-Lyxose => L-Xylulose  (cytosol)
   Genes: YP_004591700.1

122. L-xylulokinase (XYLK2), EC 2.7.1.53
   ATP + L-Xylulose => ADP + H+ + L-Xylulose 5-phosphate  (cytosol)
   Genes: YP_004592412.1

123. Malate decarboxylating oxidoreductase (decarboxylating) (MALDDH), EC 1.1.1.83
   D-Malate + NAD+ => CO2 + NADH + Pyruvate  (cytosol)
   Genes: YP_004593370.1

124. 2-O-alpha-mannosyl-6-phosphate-D-glycerate hydrolase (MANPGH), EC 3.2.1.170
   H2O + 2(alpha-D-Mannosyl-6-phosphate)-D-glycerate => (R)-Glycerate + D-Mannose 6-phosphate  (cytosol)

125. Mannose 6-phosphate phosphatase (MN6PP)
   H2O + D-Mannose 6-phosphate => D-Mannose + Phosphate  (cytosol)
   Genes: YP_004593135.1 or YP_004593154.1

126. Hexokinase (D-mannose:ATP) (HEX4), EC 2.7.1.7
   ATP + D-Mannose => ADP + H+ + D-Mannose 6-phosphate  (cytosol)

127. Methylmalonyl-CoA mutase (MMM2), EC 5.4.99.2
   Succinyl-CoA => (R)-Methylmalonyl-CoA  (cytosol)
   Genes: YP_004590864.1

128. Methylmalonyl-CoA epimerase (MME), EC 5.1.99.1
   (R)-Methylmalonyl-CoA <=> (S)-Methylmalonyl-CoA  (cytosol)
   Genes: YP_004592540.1

129. Methylmalonyl-CoA decarboxylase (MMCD), EC 4.1.1.9
   H+ + (S)-Methylmalonyl-CoA => CO2 + Propanoyl-CoA  (cytosol)

130. D-mannonate hydrolyase (MNNH), EC 4.2.1.8
   D-Mannonate => 2-Dehydro-3-deoxy-D-gluconate + H2O  (cytosol)
   Genes: YP_004593959.1 or YP_004594982.1

131. 2-Oxobutanoate formate lyase (OBTFL), EC 2.3.1.54
   2-Oxobutanoate + CoA => Formate + Propanoyl-CoA  (cytosol)
   Genes: YP_004594585.1 or (YP_004592208.1 and YP_004592209.1) or (YP_004593215.1 and YP_004593216.1) or (YP_004593215.1 and YP_004594585.1) or (YP_004590411.1 and YP_004593215.1 and YP_004593216.1) or (YP_004590411.1 and YP_004593215.1 and YP_004594585.1)

132. 2-oxopent-4-enoate hydratase (OP4ENH), EC 4.2.1.80
   H2O + 2-Oxopent-4-enoate => 4-Hydroxy-2-oxopentanoate  (cytosol)
   Genes: YP_004592262.1

133. Phosphoglycolate phosphatase (PGLYCP), EC 3.1.3.18
   2-Phosphoglycolate + H2O => Glycolate + Phosphate  (cytosol)
   Genes: YP_004591234.1 or YP_004594483.1

134. Phosphopentomutase 2 (deoxyribose) (PPM2), EC 5.4.2.7
   2-Deoxy-D-ribose 1-phosphate <=> 2-Deoxy-D-ribose 5-phosphate  (cytosol)
   Genes: YP_004592313.1

135. Deoxyribose-phosphate aldolase (DRPA), EC 4.1.2.4
   2-Deoxy-D-ribose 5-phosphate => Acetaldehyde + Glyceraldehyde 3-phosphate  (cytosol)
   Genes: YP_004592311.1

136. Aldehyde dehydrogenase (acetaldehyde, NAD) (ALDD2x), EC 1.2.1.5
   Acetaldehyde + H2O + NAD+ => Acetate + 2 H+ + NADH  (cytosol)
   Genes: YP_004590813.1 or YP_004590891.1 or YP_004590895.1 or YP_004592275.1 or YP_004592876.1 or YP_004593374.1

137. Aldehyde dehydrogenase (acetaldehyde, NADP) (ALDD2y), EC 1.2.1.5
   Acetaldehyde + H2O + NADP+ => Acetate + 2 H+ + NADPH  (cytosol)
   Genes: YP_004590483.1 or YP_004590813.1

138. Ribose 5-phosphate phosphatase (R5PPpp)
   H2O + Alpha-D-Ribose 5-phosphate => Phosphate + D-Ribose  (periplasm)
   Genes: YP_004591900.1

139. L-rhamnose isomerase (RMI), EC 5.3.1.14
   L-Rhamnose <=> L-Rhamnulose  (cytosol)
   Genes: YP_004591700.1

140. Rhamnulokinase (RMK), EC 2.7.1.5
   ATP + L-Rhamnulose => ADP + H+ + L-Rhamnulose 1-phosphate  (cytosol)
   Genes: YP_004591701.1

141. Sucrose hydrolyzing enzyme (SUCR), EC 3.2.1.48
   H2O + Sucrose => D-Fructose + D-Glucose  (cytosol)
   Genes: YP_004590658.1 or YP_004594839.1

142. L(+)-tartrate dehydratase (TARTD), EC 4.2.1.32
   L-tartrate => H2O + Oxaloacetate  (cytosol)
   Genes: YP_004591119.1 and YP_004591120.1

143. Taurine dioxygenase (TAUDO), EC 1.14.11.17
   2-Oxoglutarate + O2 + Taurine => Aminoacetaldehyde + CO2 + H+ + Sulfite + Succinate  (cytosol)
   Genes: YP_004592653.1

144. Alpha,alpha-trehalase (periplasm) (TREHpp), EC 3.2.1.28
   H2O + Trehalose => 2 D-Glucose  (periplasm)
   Genes: YP_004594592.1

145. UDP-N-acetyl-D-galactosamine pyrophosphohydrolase (periplasm) (UACGALPpp), EC 3.6.1.45
   H2O + UDP-N-acetyl-D-galactosamine => N-Acetyl-D-galactosamine 1-phosphate + 2 H+ + UMP  (periplasm)
   Genes: YP_004592800.1

146. N-acetyl-D-galactosamine 1-phosphatase (periplasm) (ACGAL1PPpp), EC 3.1.3.10
   N-Acetyl-D-galactosamine 1-phosphate + H2O => N-Acetyl-D-galactosamine + Phosphate  (periplasm)

147. UDP-N-acetyl-D-glucosamine pyrophosphohydrolase (periplasm) (UACGAMPpp), EC 3.6.1.45
   H2O + UDP-N-acetyl-D-glucosamine => N-Acetyl-D-glucosamine 1-phosphate + 2 H+ + UMP  (periplasm)
   Genes: YP_004592800.1

148. UDPgalactose pyrophosphohydrolase (UDPGALPpp), EC 3.6.1.45
   H2O + UDPgalactose => Alpha-D-Galactose 1-phosphate + 2 H+ + UMP  (periplasm)
   Genes: YP_004592800.1

149. D-galactose 1-phosphatase (GAL1PPpp), EC 3.1.3.94
   Alpha-D-Galactose 1-phosphate + H2O => D-Galactose + Phosphate  (periplasm)
   Genes: YP_004590719.1 or YP_004593387.1

150. UDPglucose pyrophosphohydrolase (UDPGPpp), EC 3.6.1.9
   H2O + UDPglucose => D-Glucose 1-phosphate + 2 H+ + UMP  (periplasm)
   Genes: YP_004592800.1

151. UDP-D-glucuronate pyrophosphohydrolase (periplasm) (UGLCURPpp)
   H2O + UDP-D-glucuronate => D-Glucuronate 1-phosphate + 2 H+ + UMP  (periplasm)
   Genes: YP_004592800.1

152. Uridine hydrolase (URIH), EC 3.2.2.3
   H2O + Uridine => D-Ribose + Uracil  (cytosol)
   Genes: YP_004592368.1

153. Xylose isomerase (XYLI1), EC 5.3.1.5
   D-Xylose <=> D-Xylulose  (cytosol)
   Genes: YP_004591427.1

154. Xylulokinase (XYLK), EC 2.7.1.17
   ATP + D-Xylulose => ADP + H+ + D-Xylulose 5-phosphate  (cytosol)
   Genes: YP_004591000.1 or YP_004591426.1 or YP_004592412.1 or YP_004594901.1

155. Gamma-glutamyl-gamma aminobutyric acid dehydrogenase (GGGABADr), EC 1.2.1.-
   Gamma-glutamyl-gamma-butyraldehyde + H2O + NADP+ <=> Gamma-glutamyl-gamma aminobutyric acid + 2 H+ + NADPH  (cytosol)
   Genes: YP_004590895.1 or YP_004593374.1

156. Gamma-glutamyl-gamma-aminobutyric acid hydrolase (GGGABAH), EC 3.5.1.94
   Gamma-glutamyl-gamma aminobutyric acid + H2O => 4-Aminobutanoate + L-Glutamate  (cytosol)
   Genes: YP_004593376.1

157. Gamma glutamyl putrescine synthase (GGPTRCS), EC 6.3.1.11
   ATP + L-Glutamate + Putrescine => ADP + Gamma-glutamyl-putrescine + H+ + Phosphate  (cytosol)
   Genes: YP_004593377.1

158. Gamma glutamyl putrescine oxidase (GGPTRCO)
   Gamma-glutamyl-putrescine + H2O + O2 => Gamma-glutamyl-gamma-butyraldehyde + Hydrogen peroxide + Ammonium  (cytosol)
   Genes: YP_004592875.1 or YP_004593373.1